One subsystem of Gut microbiome atlas model msp_0189, a genome-scale metabolic model of Blautia sp. CAG:237 (metagenomic species pangenome msp_0189): 17 reactions.
The model file names no subsystems; reactions are grouped by the subsystem or pathway that their identifiers have in BiGG, VMH, KEGG or MetaCyc, so a group may be only a fragment of its pathway.

1. Hexosaminidase, EC 3.2.1.52
   H2O + Chitobiose -> 2 N-Acetyl-D-glucosamine  (cytosol)

2. Protein-N(pai)-phosphohistidine:sugar N(pai)-phosphotransferase, EC 2.7.1.69
   H+ + N-Acetyl-D-glucosamine + Protein N-pros-phosphohistidine -> N-Acetyl-D-glucosamine 6-phosphate + Protein histidine  (cytosol)

3. N-Acetyl-D-glucosamine-6-phosphate amidohydrolase, EC 3.5.1.25
   H2O + N-Acetyl-D-glucosamine 6-phosphate -> Acetate + D-Glucosamine phosphate  (cytosol)

4. D-Glucosamine-6-phosphate ketol-isomerase(deaminating), EC 3.5.99.6
   H2O + D-Glucosamine phosphate <-> NH3 + D-fructose-6-phosphate  (cytosol)

5. D-Glucosamine 1-phosphate 1,6-phosphomutase, EC 5.4.2.10, 5.4.2.2
   D-Glucosamine1-phosphate <-> D-Glucosamine phosphate  (cytosol)

6. CDPglucose 4,6-hydro-lyase, EC 4.2.1.45
   CDP-glucose -> H2O + CDP-4-dehydro-6-deoxy-D-glucose  (cytosol)

7. CDP-4-dehydro-3,6-dideoxy-D-glucose:NAD+ 3-oxydoreductase, EC 1.17.1.1
   NADH + H+ + CDP-4-dehydro-6-deoxy-D-glucose -> H2O + NAD + CDP-4-dehydro-3,6-dideoxy-D-glucose  (cytosol)

8. CDP-4-dehydro-3,6-dideoxy-D-glucose:NADP+ 3-oxydoreductase, EC 1.17.1.1
   NADPH + H+ + CDP-4-dehydro-6-deoxy-D-glucose -> H2O + NADP + CDP-4-dehydro-3,6-dideoxy-D-glucose  (cytosol)

9. Acetyl-CoA:D-glucosamine-1-phosphate N-acetyltransferase, EC 2.3.1.157, 2.3.1.4
   Acetyl-CoA + D-Glucosamine1-phosphate -> CoA + H+ + N-Acetyl-D-glucosamine1-phosphate  (cytosol)

10. UTP:N-acetyl-alpha-D-glucosamine-1-phosphate uridylyltransferase, EC 2.7.7.23
   UTP + N-Acetyl-D-glucosamine1-phosphate <-> PPi + UDP-N-acetylglucosamine  (cytosol)

11. UDP-N-acetyl-D-glucosamine 2-epimerase, EC 5.1.3.14
   UDP-N-acetylglucosamine <-> UDP-N-acetyl-D-mannosamine  (cytosol)

12. rxn01953, EC 3.1.4.-, 5.1.3.14
   H2O + UDP-N-acetyl-D-mannosamine -> UDP + N-Acetyl-D-mannosamine  (cytosol)

13. Phosphoenolpyruvate:UDP-N-acetyl-D-glucosamine, EC 2.5.1.7
   UDP-N-acetylglucosamine + Phosphoenolpyruvate <-> Phosphate + H+ + UDP-N-acetylglucosamine enolpyruvate  (cytosol)

14. UDP-N-acetylmuramate:NADP+ oxidoreductase, EC 1.1.1.158
   NADH + H+ + UDP-N-acetylglucosamine enolpyruvate -> NAD + UDP-MurNAc  (cytosol)

15. UDP-N-acetylmuramate:NADP+ oxidoreductase, EC 1.1.1.158
   NADPH + H+ + UDP-N-acetylglucosamine enolpyruvate -> NADP + UDP-MurNAc  (cytosol)

16. rxn04703, EC 1.1.1.-
   H2O + 2 NAD + UDP-N-acetyl-D-galactosamine -> 2 NADH + 3 H+ + UDP-N-acetyl-D-galactosaminuronic acid  (cytosol)

17. rxn07476, EC 2.7.8.-
   Undecaprenylphosphate + UDP-L-Ara4FN <-> UDP + Undecaprenyl phosphate alpha-L-Ara4FN  (cytosol)

Subsystem: Amino sugar and nucleotide sugar metabolism